Nucleotide Sugar Metabolism in Mycobacterium tuberculosis H37Rv
Subsystem of iNJ661m_SBML_xml (wbryant/incognito), a genome-scale metabolic model of Mycobacterium tuberculosis H37Rv. It holds 37 reactions and 15 genes.

1. adentylate kinase GTP (ADK3), EC 2.7.4.10, 2.7.4.4
   AMP + GTP <-> ADP + GDP  (cytoplasm)
   Genes: adk [Rv0733]

2. adentylate kinase ITP (ADK4)
   AMP + ITP <-> ADP + IDP  (cytoplasm)
   Genes: adk [Rv0733]

3. phosphoribosylaminoimidazole carboxylase (AIRC2), EC 6.3.4.18
   5-amino-1-5-phospho-D-ribosyl-imidazole + ATP + Bicarbonate -> 5-phosphoribosyl-5-carboxyaminoimidazole + ADP + H + Phosphate  (cytoplasm)

4. phosphoribosylaminoimidazole carboxylase mutase rxn (AIRC3), EC 5.4.99.18
   5-amino-1-5-phospho-D-ribosyl-imidazole-4-carboxylate <-> 5-phosphoribosyl-5-carboxyaminoimidazole  (cytoplasm)

5. cytidine kinase GTP (CYTDK2), EC 2.7.1.213, 2.7.1.48
   Cytidine + GTP -> CMP + GDP + H  (cytoplasm)

6. glucose 1 phosphate thymidylyltransferase (G1PTT), EC 2.7.7.24
   dTTP + D-Glucose-1-phosphate + H -> dTDPglucose + Diphosphate  (cytoplasm)
   Genes: rmlA [Rv0334]

7. dTDPglucose 4 6 dehydratase (TDPGDH), EC 4.2.1.46
   dTDPglucose -> dTDP-4-dehydro-6-deoxy-D-glucose + H2O  (cytoplasm)
   Genes: Rv3784 or rmlB [Rv3464] or Rv3468c

8. dTDP 4 dehydrorhamnose 3 5 epimerase (TDPDRE), EC 5.1.3.13
   dTDP-4-dehydro-6-deoxy-D-glucose -> dTDP-4-dehydro-6-deoxy-L-mannose  (cytoplasm)
   Genes: rmlC [Rv3465]

9. dTDP 4 dehydrorhamnose reductase (TDPDRR), EC 1.1.1.133
   dTDP-4-dehydro-6-deoxy-L-mannose + H + Nicotinamide-adenine-dinucleotide-phosphate-reduced -> dTDP-L-rhamnose + Nicotinamide-adenine-dinucleotide-phosphate  (cytoplasm)
   Genes: rmlD [Rv3266c]

10. galactose 1 phosphate uridylyltransferase (GALT), EC 2.7.7.10, 2.7.7.64
   alpha-D-Galactose-1-phosphate + H + UTP <-> Diphosphate + UDPgalactose  (cytoplasm)
   Genes: galT [Rv0618] and Rv0619

11. UDPglucose 4 epimerase (UDPG4E), EC 5.1.3.2
   UDPglucose <-> UDPgalactose  (cytoplasm)
   Genes: galE2 [Rv0501] or galE1 [Rv3634c] or galE3 [Rv0536]

12. guanine deaminase (GUAD), EC 3.5.4.3
   Guanine + H2O + H -> Ammonium + Xanthine  (cytoplasm)

13. xanthine phosphoribosyltransferase (XPPT), EC 2.4.2.22, 2.4.2.8
   5-Phospho-alpha-D-ribose-1-diphosphate + Xanthine -> Diphosphate + Xanthosine-5-phosphate  (cytoplasm)

14. 5 nucleotidase XMP (NTD10), EC 3.1.3.5
   H2O + Xanthosine-5-phosphate -> Phosphate + Xanthosine  (cytoplasm)

15. guanine phosphoribosyltransferase (GUAPRT), EC 2.4.2.22, 2.4.2.7, 2.4.2.8
   Guanine + 5-Phospho-alpha-D-ribose-1-diphosphate -> GMP + Diphosphate  (cytoplasm)

16. 5 nucleotidase GMP (NTD9), EC 3.1.3.5
   GMP + H2O -> Guanosine + Phosphate  (cytoplasm)

17. guanosine kinase (GSNK), EC 2.7.1.73
   ATP + Guanosine -> ADP + GMP + H  (cytoplasm)

18. 5 nucleotidase AMP (NTD7), EC 3.1.3.5
   AMP + H2O -> Adenosine + Phosphate  (cytoplasm)

19. adenosine kinase (ADNK1), EC 2.7.1.20, 2.7.1.74
   Adenosine + ATP -> ADP + AMP + H  (cytoplasm)
   Genes: adoK [Rv2202c]

20. adenosine kinase (ADNK3)
   Adenosine + GTP -> AMP + GDP + H  (cytoplasm)
   Genes: adoK [Rv2202c]

21. adenosine kinase (ADNK4)
   Adenosine + dGTP -> AMP + dGDP + H  (cytoplasm)
   Genes: adoK [Rv2202c]

22. 5 nucleotidase dGMP (NTD8), EC 3.1.3.5, 3.1.3.89
   dGMP + H2O -> Deoxyguanosine + Phosphate  (cytoplasm)

23. Nucleoside triphosphate pyrophosphorylase gtp (NTPP2), EC 3.6.1.-, 3.6.1.8, 3.6.1.9
   GTP + H2O -> GMP + H + Diphosphate  (cytoplasm)

24. Nucleoside triphosphate pyrophosphorylase dctp (NTPP3), EC 3.6.1.12, 3.6.1.65, 3.6.1.9
   dCTP + H2O -> dCMP + H + Diphosphate  (cytoplasm)

25. 5 nucleotidase dCMP (NTD3), EC 3.1.3.5, 3.1.3.89
   dCMP + H2O -> Deoxycytidine + Phosphate  (cytoplasm)

26. Nucleoside triphosphate pyrophosphorylase datp (NTPP5), EC 3.6.1.19, 3.6.1.9
   dATP + H2O -> dAMP + H + Diphosphate  (cytoplasm)

27. deoxyadenylate kinase (DADK), EC 2.7.4.11, 2.7.4.13, 2.7.4.3
   ATP + dAMP <-> ADP + dADP  (cytoplasm)

28. 5 nucleotidase dAMP (NTD6), EC 3.1.3.5, 3.1.3.89
   dAMP + H2O -> Deoxyadenosine + Phosphate  (cytoplasm)

29. Deoxyadenosine deaminase (DADA), EC 3.5.4.4
   Deoxyadenosine + H2O + H -> Deoxyinosine + Ammonium  (cytoplasm)

30. Nucleoside triphosphate pyrophosphorylase dttp (NTPP7), EC 3.6.1.19, 3.6.1.9
   dTTP + H2O -> dTMP + H + Diphosphate  (cytoplasm)

31. 5 nucleotidase dTMP (NTD5), EC 3.1.3.35, 3.1.3.5, 3.1.3.89
   dTMP + H2O -> Phosphate + Thymidine  (cytoplasm)

32. thymidine kinase ATPthymidine (TMDK1), EC 2.7.1.145, 2.7.1.21
   ATP + Thymidine -> ADP + dTMP + H  (cytoplasm)

33. Nucleoside triphosphate pyrophosphorylase utp (NTPP8), EC 3.6.1.8, 3.6.1.9
   H2O + UTP -> H + Diphosphate + UMP  (cytoplasm)

34. uridylate kinase UMP (URIDK1)
   ATP + UMP -> ADP + UDP  (cytoplasm)
   Genes: pyrH [Rv2883c]

35. UDPglucose 6 dehydrogenase (UDPGD), EC 1.1.1.22
   H2O + 2 Nicotinamide-adenine-dinucleotide + UDPglucose -> 3 H + 2 Nicotinamide-adenine-dinucleotide-reduced + UDP-D-glucuronate  (cytoplasm)
   Genes: udgA [Rv0322]

36. insosine kinase (INSK), EC 2.7.1.73
   ATP + Inosine -> ADP + H + IMP  (cytoplasm)

37. 5 nucleotidase IMP (NTD11), EC 3.1.3.5, 3.1.3.99
   H2O + IMP -> Inosine + Phosphate  (cytoplasm)